Onthocola_B_stercoravium_corn_gapFilled_adapted (ParkinsonLab/Chicken_microbiome): 1,3-dimethylbenzene degradation to 3-methylbenzoate
Organism: an organism or community that the file does not name
6 reactions and 1 gene.

- H2O + NAD + p-Hydroxybenzaldehyde ⇌ 2 H+ + NADH + 4-Hydroxybenzoate in the cytosol. 4-hydroxybenzaldehyde:NAD+ oxidoreductase (EC 1.2.1.28), encoded by k141_208_279_1709. KEGG R01293; MetaNetX MNXR105209.
- H2O + NAD + Benzaldehyde ⇌ 2 H+ + NADH + Benzoate in the cytosol. Benzaldehyde:NAD+ oxidoreductase (EC 1.2.1.29), encoded by k141_208_279_1709. KEGG R01419, R01486; MetaNetX MNXR96365.
- H2O + NADP + p-Tolualdehyde ⇌ 2 H+ + NADPH + Toluate in the cytosol. p-Methylbenzaldehyde:NADP+ oxidoreductase (EC 1.2.1.28), no gene assigned. KEGG R05289; MetaNetX MNXR109459.
- H2O + NADP + o-Tolualdehyde ⇌ 2 H+ + NADPH + o-Toluate in the cytosol. rxn03934 (EC 1.2.1.28), no gene assigned. KEGG R05663; MetaNetX MNXR109745.
- H2O + NADP + m-Tolualdehyde ⇌ 2 H+ + NADPH + m-toluate in the cytosol. rxn03935 (EC 1.2.1.28), no gene assigned. KEGG R05664; MetaNetX MNXR109746.
- H2O + NAD + 3-Hydroxybenzaldehyde ⇌ 2 H+ + NADH + 3-Hydroxybenzoate in the cytosol. 3-hydroxybenzaldehyde:NAD+ oxidoreductase (EC 1.2.1.28), encoded by k141_208_279_1709. KEGG R07667; MetaNetX MNXR111262.